# Cardiolipin Biosynthesis CL(i-14:0/a-13:0/18:2(9Z,11Z)/i-18:0)[rac] (PW363970)

Organism: Homo sapiens
Category: Metabolic

## Summary
Cardiolipin (CL) is an important component of the inner mitochondrial membrane where it constitutes about 20% of the total lipid composition. It is essential for the optimal function of numerous enzymes that are involved in mitochondrial energy metabolism (Wikipedia). Cardiolipin biosynthesis occurs mainly in the mitochondria, but there also exists an alternative synthesis route for CDP-diacylglycerol that takes place in the endoplasmic reticulum. This second route may supplement this pathway. All membrane-localized enzymes are coloured dark green in the image. First, dihydroxyacetone phosphate (or glycerone phosphate) from glycolysis is used by the cytosolic enzyme glycerol-3-phosphate dehydrogenase [NAD(+)] to synthesize sn-glycerol 3-phosphate. Second, the mitochondrial outer membrane enzyme glycerol-3-phosphate acyltransferase esterifies an acyl-group to the sn-1 position of sn-glycerol 3-phosphate to form 1-acyl-sn-glycerol 3-phosphate (lysophosphatidic acid or LPA). Third, the enzyme 1-acyl-sn-glycerol-3-phosphate acyltransferase converts LPA into phosphatidic acid (PA or 1,2-diacyl-sn-glycerol 3-phosphate) by esterifying an acyl-group to the sn-2 position of the glycerol backbone. PA is then transferred to the inner mitochondrial membrane to continue cardiolipin synthesis. Fourth, magnesium-dependent phosphatidate cytidylyltransferase catalyzes the conversion of PA into CDP-diacylglycerol. Fifth, CDP-diacylglycerol--glycerol-3-phosphate 3-phosphatidyltransferase synthesizes phosphatidylglycerophosphate (PGP). Sixth, phosphatidylglycerophosphatase and protein-tyrosine phosphatase dephosphorylates PGP to form phosphatidylglycerol (PG). Last, cardiolipin synthase catalyzes the synthesis of cardiolipin by transferring a phosphatidyl group from a second CDP-diacylglycerol to PG. It requires a divalent metal cation cofactor.

## Reactions among these elements
1. Dihydroxyacetone phosphate + NADH => Glycerol 3-phosphate + NAD; catalysed by Glycerol-3-phosphate dehydrogenase [NAD(+)], cytoplasmic (GPD1)
2. Isotetradecanoyl-CoA + Glycerol 3-phosphate => Coenzyme A + LysoPA(i-14:0/0:0); catalysed by Glycerol-3-phosphate acyltransferase (GPAM)
3. LysoPA(i-14:0/0:0) + Anteisotridecanoyl-CoA => PA(i-14:0/a-13:0) + Coenzyme A; catalysed by 1-Acyl-sn-glycerol-3-phosphate acyltransferase epsilon (AGPAT5)
4. Cytidine triphosphate + PA(i-14:0/a-13:0) => Pyrophosphate + CDP-DG(i-14:0/a-13:0); catalysed by Phosphatidate cytidylyltransferase 2 (CDS2)
5. CDP-DG(i-14:0/a-13:0) + Glycerol 3-phosphate => PGP(i-14:0/a-13:0) + Cytidine monophosphate; catalysed by CDP-diacylglycerol--glycerol-3-phosphate 3-phosphatidyltransferase, mitochondrial (PGS1)

## Proteins
Glycerol-3-phosphate dehydrogenase [NAD(+)], cytoplasmic (GPD1, P21695); 1-Acyl-sn-glycerol-3-phosphate acyltransferase epsilon (AGPAT5, Q9NUQ2); Phosphatidate cytidylyltransferase 2 (CDS2, O95674); CDP-diacylglycerol--glycerol-3-phosphate 3-phosphatidyltransferase, mitochondrial (PGS1, Q32NB8); Phosphatidylglycerophosphatase and protein-tyrosine phosphatase 1 (PTPMT1, Q8WUK0); Cardiolipin synthase (CRLS1, Q9UJA2); Glycerol-3-phosphate acyltransferase

## Genes in the diagram
GPAM

## Metabolites
Anteisotridecanoyl-CoA; CDP-DG(18:2(9Z,11Z)/i-18:0); CDP-DG(i-14:0/a-13:0); Coenzyme A; Cytidine monophosphate; Cytidine triphosphate; Dihydroxyacetone phosphate; Glycerol 3-phosphate; Hydrogen Ion; Isotetradecanoyl-CoA; LysoPA(i-14:0/0:0); NAD; NADH; PA(i-14:0/a-13:0); PG(16:0/16:0); PGP(i-14:0/a-13:0); Phosphate; Pyrophosphate; Water

## References
PMID 16678169, PMID 21173190, PMID 22409430, PMID 16460752